model with BCC7051 biomass (nachonase/corOryzae): Alanine/aspartate and asparagine metabolism
Organism: an organism or community that the file does not name
23 reactions and 39 genes.

reaction | equation | compartment | EC | gene rule | PMID
L-alanine:glyoxylate aminotransferase | glycine + pyruvate <=> l-alanine + glyoxylate | peroxisome | - | OAory_01080530 | -
D-aspartate oxidase | d-aspartate + h2o + o2 => h2o2 + nh3 + oxaloacetate | cytosol | 1.4.3.1 | OAory_01005980 or OAory_01032340 or OAory_01067250 or OAory_01080310 | -
L-aspartate:2-oxoglutarate aminotransferase | 2-oxoglutarate + l-aspartate <=> l-glutamate + oxaloacetate | cytosol | 2.6.1.1 | OAory_01056700 or OAory_01057510 or OAory_01058610 or OAory_01071010 or OAory_01080320 or OAory_01093010 | -
L-alanine:2-oxoglutarate aminotransferase | 2-oxoglutarate + l-alanine <=> l-glutamate + pyruvate | cytosol | 2.6.1.2 | OAory_01065080 | -
L-glutamate 1-carboxy-lyase (4-aminobutanoate-forming) | l-glutamate => co2 + gamma-aminobutyrate | cytosol | 4.1.1.15 | OAory_01007960 or OAory_01009320 or OAory_01046690 or OAory_01060890 | -
L-glutamate:NAD+ oxidoreductase (deaminating) | l-glutamate + h2o + nad(+) => 2-oxoglutarate + nadh + nh3 | cytosol | - | OAory_01108670 | -
L-glutamate:NADP+ oxidoreductase (transaminating) | 2-oxoglutarate + l-glutamine + nadph => 2 l-glutamate + nadp(+) | cytosol | 1.4.1.13 | OAory_01081090 | -
L-glutamate:ammonia ligase (ADP-forming) | atp + l-glutamate + nh3 => adp + l-glutamine + phosphate | cytosol | 6.3.1.2 | OAory_01037350 or OAory_01049070 or OAory_01051390 or OAory_01089930 | -
L-aspartate:L-glutamine amido-ligase (AMP-forming) | l-aspartate + atp + l-glutamine + h2o => amp + l-asparagine + l-glutamate + diphosphate | cytosol | - | OAory_01030140 or OAory_01046760 or OAory_01070650 | -
Asparaginase | l-asparagine => l-aspartate + nh3 | cytosol | 3.5.1.1 | OAory_01007030 or OAory_01064730 | -
L-aspartate:ammonia ligase (AMP-forming) | l-aspartate + atp + nh3 => amp + l-asparagine + diphosphate | cytosol | 6.3.1.1 | OAory_01049860 | -
ATP:L-aspartate 4-phosphotransferase | l-aspartate + atp => 4-phospho-l-aspartate + adp | cytosol | 2.7.2.4 | OAory_01047980 | -
L-aspartate-4-semialdehyde:NADP+ oxidoreductase (phosphorylating) | 4-phospho-l-aspartate + nadph => l-aspartate 4-semialdehyde + nadp(+) + phosphate | cytosol | 1.2.1.11 | OAory_01099470 | -
L-aspartic acid:oxygen oxidoreductase (deaminating) | l-aspartate + h2o + o2 => h2o2 + nh3 + oxaloacetate | cytosol | 1.4.3.2 | OAory_01040990 or OAory_01042810 or OAory_01066440 | -
glucosamine-fructose-6-phosphate aminotransferase | l-glutamine + beta-d-fructofuranose 6-phosphate => d-glucosamine 6-phosphate + l-glutamate | cytosol | 2.6.1.16 | OAory_01054250 or OAory_01066280 | -
L-glutamate:NADP+ oxidoreductase (deaminating) | 2-oxoglutarate + nadph + nh3 => l-glutamate + h2o + nadp(+) | cytosol | - | OAory_01030390 or OAory_01081090 or OAory_01108670 | -
L-serine:pyruvate aminotransferase | pyruvate + l-serine => l-alanine + 3-hydroxypyruvate | cytosol | - | OAory_01080530 | -
Alanine racemase | l-alanine => d-alanine | cytosol | - | OAory_01064690 | -
D-amino acid oxidase | glycine + h2o + o2 => glyoxylate + h2o2 + nh3 | cytosol | - | OAory_01032340 or OAory_01080310 | -
Omega-amidase | 2-oxosuccinamate + h2o => nh3 + oxaloacetate | cytosol | - | OAory_01062770 | -
L-aspartate:2-oxoglutarate aminotransferase | 2-oxoglutarate + l-aspartate <=> l-glutamate + oxaloacetate | mitochondria | 2.6.1.1 | OAory_01056700 or OAory_01058610 or OAory_01071010 or OAory_01080320 or OAory_01093010 | -
L-glutamate:NAD+ oxidoreductase (deaminating) | l-glutamate + h2o + nad(+) => 2-oxoglutarate + nadh + nh3 | mitochondria | - | OAory_01108670 | -
4-aminobutanoate:2-oxoglutarate aminotransferase | 2-oxoglutarate + gamma-aminobutyrate => l-glutamate + succinate semialdehyde | mitochondria | 2.6.1.19 | OAory_01016070 | -

Genes: OAory_01056700, OAory_01058610, OAory_01071010, OAory_01080320, OAory_01093010, OAory_01057510, OAory_01065080, OAory_01030140, OAory_01046760, OAory_01070650, OAory_01049860, OAory_01099470, OAory_01047980, OAory_01040990, OAory_01042810, OAory_01066440, OAory_01007960, OAory_01009320, OAory_01046690, OAory_01060890, OAory_01081090, OAory_01108670, OAory_01016070, OAory_01037350, OAory_01049070, OAory_01051390, OAory_01089930, OAory_01054250, OAory_01066280, OAory_01080530, OAory_01030390, OAory_01005980, OAory_01032340, OAory_01067250, OAory_01080310, OAory_01062770, OAory_01064690, OAory_01007030, OAory_01064730